One subsystem of Path2Models BMID000000140537, a genome-scale metabolic model of Tropheryma whipplei (strain TW08/27): 1 reaction and 1 gene.
The model assigns no subsystems; reactions are grouped by the KEGG pathway of their KEGG reaction, so a group may be only a fragment of its pathway. Arrows are two-way because the pipeline did not curate directions.

1. L-Glutamate:ammonia ligase (ADP-forming), EC 6.3.1.2
   H(+) + L-glutamine zwitterion + ADP + phosphate ⇌ NH4(+) + ATP + L-glutamate  (intracellular)
   Genes: glnA [TW509]
   KEGG R00253

Subsystem: Nitrogen metabolism